phaeogem Phytophthora infestans: photorespiration
Organism: Phytophthora infestans
8 reactions and 25 genes.

1. ATP:(R)-glycerate 3-phosphotransferase
   D-glycerate + ATP -> H+ + 3-phospho-D-glycerate + ADP  (cytosol)
   Genes: PITG_03827T0

2. glycerate dehydrogenase
   NAD+ + D-glycerate <-> H+ + hydroxypyruvate + NADH  (cytosol)
   Genes: (PITG_21053T0) or (PITG_04031T0) or (PITG_04032T0) or (PITG_03589T0)

3. L-Serine:glyoxylate aminotransferase
   glyoxylate + L-serine <-> hydroxypyruvate + glycine  (cytosol)
   Genes: (PITG_06216T0 and PITG_11474T0) or (PITG_11472T0)

4. glycine synthase
   glycine + a tetrahydrofolate + NAD+ <-> a 5,10-methylenetetrahydrofolate + ammonium + CO2 + NADH  (cytosol)
   Genes: (PITG_15321T0) or (PITG_10858T0)

5. 5,10-Methylenetetrahydrofolate:glycine hydroxymethyltransferase
   L-serine + a tetrahydrofolate <-> glycine + a 5,10-methylenetetrahydrofolate + H2O  (cytosol)
   Genes: (PITG_14696T0) or (PITG_06427T0) or (PITG_15321T0) or (PITG_23108T0)

6. Glycine:2-oxoglutarate aminotransferase
   glycine + 2-oxoglutarate <-> glyoxylate + L-glutamate  (cytosol)
   Genes: (PITG_03599T0 and PITG_03593T0) or (PITG_07814T0)

7. 2-Phosphoglycolate phosphohydrolase
   H2O + 2-phosphoglycolate -> glycolate + phosphate  (cytosol)
   Genes: (PITG_22651T0 and PITG_23205T0) or (PITG_11753T0)

8. (S)-2-hydroxy-acid oxidase
   glycolate + dioxygen -> glyoxylate + hydrogen peroxide  (cytosol)
   Genes: (PITG_05556T0 and PITG_05555T0 and PITG_05553T0) or (PITG_07790T0 and PITG_22840T0) or (PITG_10509T0)